EMBL GEMs Corynebacterium ammoniagenes DSM 20306 DSM 20306 9 6: Sulfur metabolism
Organism: Corynebacterium ammoniagenes DSM 20306 DSM 20306 9 6
4 reactions and 4 genes.
The model file names no subsystems; reactions are grouped by the subsystem or pathway that their identifiers have in BiGG, VMH, KEGG or MetaCyc, so a group may be only a fragment of its pathway.

reaction | equation | compartment | EC | gene rule | PMID
FMNH2 dependent monooxygenase | Reduced FMN + O2 + Taurine => Aminoacetaldehyde + FMN + H+ + H2O + Sulfite | cytosol | - | WP_003846076.1 | -
Aminoacetaldehyde oxidation | Aminoacetaldehyde + H2O + NAD+ => Glycine + 2 H+ + NADH | cytosol | - | WP_040355583.1 | -
MSHAMID | H2O + Bimane conjugated mycothiol (mtb) => 1D-myo-inositol 2-deoxy-D-glucopyranoside + Acetyl-cystine-bimane | cytosol | - | WP_040354950.1 | -
Mycothiol synthase | Acetyl-CoA + Cys-1D-myo-inositol 2-deoxy-D-glucopyranoside => CoA + Mycothiol (reduced) | cytosol | - | WP_003847549.1 | -